Cardiolipin Biosynthesis CL(14:0/20:4(5Z,8Z,11Z,14Z)/22:5(7Z,10Z,13Z,16Z,19Z)/20:3(11Z,14Z,17Z)) (SMP0276618)

Organism: Mus musculus
Category: Metabolite Pathway / Metabolic

Description:
Cardiolipin (CL) is an important component of the inner mitochondrial membrane where it constitutes about 20% of the total lipid composition. It is essential for the optimal function of numerous enzymes that are involved in mitochondrial energy metabolism (Wikipedia). Cardiolipin biosynthesis occurs mainly in the mitochondria, but there also exists an alternative synthesis route for CDP-diacylglycerol that takes place in the endoplasmic reticulum. This second route may supplement this pathway. All membrane-localized enzymes are coloured dark green in the image. First, dihydroxyacetone phosphate (or glycerone phosphate) from glycolysis is used by the cytosolic enzyme glycerol-3-phosphate dehydrogenase [NAD(+)] to synthesize sn-glycerol 3-phosphate. Second, the mitochondrial outer membrane enzyme glycerol-3-phosphate acyltransferase esterifies an acyl-group to the sn-1 position of sn-glycerol 3-phosphate to form 1-acyl-sn-glycerol 3-phosphate (lysophosphatidic acid or LPA). Third, the enzyme 1-acyl-sn-glycerol-3-phosphate acyltransferase converts LPA into phosphatidic acid (PA or 1,2-diacyl-sn-glycerol 3-phosphate) by esterifying an acyl-group to the sn-2 position of the glycerol backbone. PA is then transferred to the inner mitochondrial membrane to continue cardiolipin synthesis. Fourth, magnesium-dependent phosphatidate cytidylyltransferase catalyzes the conversion of PA into CDP-diacylglycerol. Fifth, CDP-diacylglycerol--glycerol-3-phosphate 3-phosphatidyltransferase synthesizes phosphatidylglycerophosphate (PGP). Sixth, phosphatidylglycerophosphatase and protein-tyrosine phosphatase dephosphorylates PGP to form phosphatidylglycerol (PG). Last, cardiolipin synthase catalyzes the synthesis of cardiolipin by transferring a phosphatidyl group from a second CDP-diacylglycerol to PG. It requires a divalent metal cation cofactor.

References:
PMID 3027100, PMID 3755721, PMID 3015943, PMID 1721057, PMID 16682971, PMID 16141072